Miscellaneous in Escherichia coli O104 H4 str Ec11 6006
Subsystem of AGORA2 Escherichia coli O104 H4 str Ec11 6006, a genome-scale metabolic model of Escherichia coli O104 H4 str Ec11 6006, version 2.01. It holds 15 reactions and 32 genes.

1. ADP:alpha-D-aldose-1-phosphate adenylyltransferase
   ADP + beta-L-Aldose 1-phosphate <=> ADP-aldose + phosphate  (cytosol)
   Genes: WP_001090348.1

2. Amide hydrolase
   Amide + H2O <=> R total + Ammonium  (cytosol)
   Genes: BAE67_RS12240 or WP_001298964.1

3. cyclic 2,3-diphosphoglycerate synthase
   2,3-bisphosphonato-D-glycerate(5-) + ATP + H+ <=> ADP + Cyclic 2,3-bisphospho-D-glycerate + phosphate  (cytosol)
   Genes: BAE67_RS04975 or WP_001219242.1

4. D-Glyceraldehyde 3-phosphate phosphatase
   L-arginine + Glyceraldehyde 3-phosphate <=> H+ + L-N2-(2-Carboxyethyl)arginine + phosphate  (cytosol)
   Genes: BAE67_RS07835 or WP_000357259.1

5. Carboxylic Acid Dissociation, EC 4.2.1.1
   CO2 + H2O <=> H+ + Bicarbonate  (cytosol)
   Genes: WP_000658652.1 or WP_000651599.1 or BAE67_RS15490 or BAE67_RS16670

6. Peptidylproline Cis-Trans-Isomerase, EC 5.2.1.8
   Peptidylproline-(Omega=0) <=> Peptidylproline-(Omega=180)  (cytosol)
   Genes: WP_000969376.1 or WP_000861334.1

7. Aminoacyl-tRNA Aminoacylhydrolase, EC 3.1.1.29
   N-Substituted-Aminoacyl-tRNA + H2O => N-Substituted-Amino-Acid + tRNA  (cytosol)
   Genes: BAE67_RS11520

8. S-Adenosyl-L-Methionine:2- (3-Carboxy-3-Aminopropyl)-L-Histidine Methyltransferase, EC 2.1.1.98
   Peptide-2-[3-Carboxy-3-(Methylammonio)Propyl]-L-Histidine + S-Adenosyl-L-homocysteine + H+ <=> Peptide-2-(3-Carboxy-3-Aminopropyl)-L-Histidine + S-Adenosyl-L-methionine  (cytosol)
   Genes: WP_000068701.1

9. alcohol:NAD+ oxidoreductase
   2-Hydroxymethylnaphthalene + NAD+ <=> 2-Naphthaldehyde + H+ + NADH  (cytosol)
   Genes: WP_000061766.1 or BAE67_RS22235 or BAE67_RS28315 or WP_001386983.1 or BAE67_RS16605 or WP_000737352.1 or BAE67_RS14045 or BAE67_RS23630 or BAE67_RS09990 or BAE67_RS11790

10. alcohol:NAD+ oxidoreductase
   1-Hydroxymethylnaphthalene + NAD+ <=> 1-Naphthaldehyde + H+ + NADH  (cytosol)
   Genes: WP_000737352.1 or BAE67_RS16605 or BAE67_RS22235 or BAE67_RS28315 or WP_001386983.1 or WP_000061766.1 or BAE67_RS23630 or BAE67_RS11790 or BAE67_RS09990 or BAE67_RS14045

11. NAD+:peptide-diphthamide N-(ADP-D-ribosyl)transferase
   NAD+ + Peptide diphthamide <=> H+ + Nicotinamide + Peptide N-(ADP-D-ribosyl)diphthamide  (cytosol)
   Genes: WP_000477808.1 or BAE67_RS14745

12. primary_alcohol:NAD+ oxidoreductase
   Primary alcohol + NAD+ <=> Aldehyde + H+ + NADH  (cytosol)
   Genes: BAE67_RS16605 or BAE67_RS28315 or BAE67_RS22235 or WP_001386983.1 or WP_000061766.1 or WP_000737352.1 or BAE67_RS14045 or BAE67_RS23630 or BAE67_RS11790 or BAE67_RS09990

13. [Acetyl-CoA carboxylase] phosphate phosphohydrolase
   [Acetyl-CoA carboxylase] phosphate + H2O <=> [Acetyl-CoA carboxylase] + H+ + phosphate  (cytosol)
   Genes: WP_000482901.1 or WP_000057871.1

14. Peroxidase (Multiple Substrates), EC 1.11.1.21, 1.11.1.6, 1.11.1.7
   Hydrogen peroxide + methanol => formaldehyde + 2 H2O  (cytosol)
   Genes: (BAE67_RS12165 or BAE67_RS25445) or (BAE67_RS12165 or WP_001199172.1)

15. Secondary_alcohol:NAD+ oxidoreductase
   Secondary alcohol + NAD+ <=> H+ + Ketone + NADH  (cytosol)
   Genes: BAE67_RS14045 or BAE67_RS23630 or BAE67_RS11790 or BAE67_RS09990 or BAE67_RS28315 or BAE67_RS22235 or WP_001386983.1 or BAE67_RS16605 or WP_000061766.1 or WP_000737352.1

Genes: WP_001090348.1, BAE67_RS12240, WP_001298964.1, BAE67_RS04975, WP_001219242.1, BAE67_RS07835, WP_000357259.1, WP_000658652.1, WP_000651599.1, BAE67_RS15490, BAE67_RS16670, WP_000969376.1, WP_000861334.1, BAE67_RS11520, WP_000068701.1, WP_000061766.1, BAE67_RS22235, BAE67_RS28315, WP_001386983.1, BAE67_RS16605, WP_000737352.1, BAE67_RS14045, BAE67_RS23630, BAE67_RS09990, BAE67_RS11790, WP_000477808.1, BAE67_RS14745, WP_000482901.1, WP_000057871.1, BAE67_RS12165, BAE67_RS25445, WP_001199172.1